GCF_001425485 (apachecolab/GEM-Generation-Pipeline): Arginine and proline metabolism
Organism: an organism or community that the file does not name
49 reactions and 42 genes.
The model file names no subsystems; reactions are grouped by the subsystem or pathway that their identifiers have in BiGG, VMH, KEGG or MetaCyc, so a group may be only a fragment of its pathway.

1. Acetylornithine deacetylase (ACODA), EC 3.5.1.14, 3.5.1.16
   N2-Acetyl-L-ornithine + H2O -> Acetate + Ornithine  (cytosol)
   Genes: WP_056689010.1 or WP_056696350.1 or WP_056696533.1 or WP_056699444.1
   Rhea 15941, 15942; KEGG R00669; MetaNetX MNXR95377

2. Ornithine carbamoyltransferase (OCBT), EC 2.1.3.3
   Carbamoyl phosphate + Ornithine <-> L-Citrulline + H+ + Phosphate  (cytosol)
   Genes: WP_056697616.1
   Rhea 19513, 19514; KEGG R01398; MetaNetX MNXR102137

3. Argininosuccinate synthase (ARGSS), EC 6.3.4.5
   L-Aspartate + ATP + L-Citrulline -> AMP + N(omega)-(L-Arginino)succinate + H+ + Diphosphate  (cytosol)
   Genes: WP_056695286.1 or WP_056697364.1
   Rhea 10932, 10933; KEGG R01954; MetaNetX MNXR138060

4. Argininosuccinate lyase (ARGSL), EC 4.3.2.1
   N(omega)-(L-Arginino)succinate <-> L-Arginine + Fumarate  (cytosol)
   Genes: WP_082537361.1
   Rhea 24020, 24021; KEGG R01086; MetaNetX MNXR138059

5. Arginine decarboxylase (ARGDC), EC 4.1.1.19
   L-Arginine + H+ -> Agmatine + CO2  (cytosol)
   Rhea 17641, 17642; KEGG R00566; MetaNetX MNXR95940

6. Agmatinase (AGMT), EC 3.5.3.11
   Agmatine + H2O -> Putrescine + Urea  (cytosol)
   Genes: WP_056690556.1
   Rhea 13929, 13930; KEGG R01157; MetaNetX MNXR95554

7. Putrescine acetyltransferase (PTRCAT1), EC 2.3.1.57
   Acetyl-CoA + Putrescine -> N Acetylputrescine + CoA + H+  (cytosol)
   Genes: WP_056690142.1
   Rhea 25181, 25182; KEGG R01154; MetaNetX MNXR103335

8. N acetylputrescine oxygen oxireductase  deaminating (APRTO2), EC 1.4.3.4
   N Acetylputrescine + H2O + O2 -> Hydrogen peroxide + N4 Acetylaminobutanal + Ammonium  (cytosol)
   KEGG R04025; MetaNetX MNXR95900

9. N4 AcetylaminobutanalNAD oxidoreductase (NABTNO), EC 1.2.1.3
   H2O + N4 Acetylaminobutanal + NAD+ -> 4 Acetamidobutanoate + 2 H+ + NADH  (cytosol)
   Genes: WP_056688508.1 or WP_056697004.1
   Rhea 31231, 31232; KEGG R05050; MetaNetX MNXR101805

10. Putrescine Transaminase (PTRCTA), EC 2.6.1.29, 2.6.1.82
   2-Oxoglutarate + Putrescine -> 4-Aminobutanal + L-Glutamate  (cytosol)
   Genes: WP_056689892.1 or WP_082537117.1
   Rhea 23816, 23817; KEGG R01155; MetaNetX MNXR103337

11. Aminobutyraldehyde dehydrogenase (ABUTD), EC 1.2.1.-, 1.2.1.19, 1.2.1.3
   4-Aminobutanal + H2O + NAD+ -> 4-Aminobutanoate + 2 H+ + NADH  (cytosol)
   Genes: WP_056688508.1 or WP_056690244.1 or WP_056697004.1 or WP_056697935.1 or WP_056699512.1
   Rhea 19105, 19106; KEGG R02549; MetaNetX MNXR95191

12. 4-aminobutyrate transaminase (ABTA), EC 2.6.1.19
   4-Aminobutanoate + 2-Oxoglutarate -> L-Glutamate + Succinic semialdehyde  (cytosol)
   Genes: WP_056697804.1
   Rhea 23352, 23353; KEGG R01648; MetaNetX MNXR95186

13. N-acetylglutamate synthase (ACGS), EC 2.3.1.1
   Acetyl-CoA + L-Glutamate -> N-Acetyl-L-glutamate + CoA + H+  (cytosol)
   Genes: WP_056696350.1
   Rhea 24292, 24293; KEGG R00259; MetaNetX MNXR95259

14. Acetylglutamate kinase (ACGK), EC 2.7.2.8
   N-Acetyl-L-glutamate + ATP -> N-Acetyl-L-glutamyl 5-phosphate + ADP  (cytosol)
   Genes: WP_056696568.1
   Rhea 14629, 14630; KEGG R02649; MetaNetX MNXR95256

15. N-acetyl-g-glutamyl-phosphate reductase (AGPR), EC 1.2.1.38
   N-Acetyl-L-glutamate 5-semialdehyde + NADP+ + Phosphate <-> N-Acetyl-L-glutamyl 5-phosphate + H+ + NADPH  (cytosol)
   Genes: WP_056690674.1
   Rhea 21588, 21589; KEGG R03443; MetaNetX MNXR95530

16. Acetylornithine transaminase (ACOTA), EC 2.6.1.11
   N2-Acetyl-L-ornithine + 2-Oxoglutarate <-> N-Acetyl-L-glutamate 5-semialdehyde + L-Glutamate  (cytosol)
   Genes: WP_056697804.1
   Rhea 18049, 18050; KEGG R02283; MetaNetX MNXR95388

17. N-acetylornithine deacetylase (NACODA)
   N-Acetyl-L-glutamate 5-semialdehyde + H2O -> Acetate + L-Glutamate 5-semialdehyde  (cytosol)
   Genes: WP_056699444.1
   Rhea 30503, 30504; MetaNetX MNXR101860

18. L-glutamate 5-semialdehyde dehydratase (spontaneous) (G5SADs)
   L-Glutamate 5-semialdehyde -> 1-Pyrroline-5-carboxylate + H2O + H+  (cytosol)
   Genes: none (spontaneous)
   Rhea 28234, 28235; KEGG R03314; MetaNetX MNXR99897

19. 1-pyrroline-5-carboxylate dehydrogenase (P5CD), EC 1.2.1.88, 1.5.1.12
   1-Pyrroline-5-carboxylate + 2 H2O + NAD+ -> L-Glutamate + H+ + NADH  (cytosol)
   Genes: WP_056688366.1
   Rhea 16417, 16418; KEGG R00707; MetaNetX MNXR102301

20. Glutamate 5-kinase (GLU5K), EC 2.7.2.11
   ATP + L-Glutamate -> ADP + L-Glutamate 5-phosphate  (cytosol)
   Genes: WP_056695543.1
   Rhea 14877, 14878; KEGG R00239; MetaNetX MNXR100277

21. Glutamate-5-semialdehyde dehydrogenase (G5SD), EC 1.2.1.41
   L-Glutamate 5-phosphate + H+ + NADPH -> L-Glutamate 5-semialdehyde + NADP+ + Phosphate  (cytosol)
   Genes: WP_056695544.1
   Rhea 19541, 19542; KEGG R03313; MetaNetX MNXR99896

22. Ornithine transaminase (ORNTA), EC 2.6.1.13
   2-Oxoglutarate + Ornithine <-> L-Glutamate 5-semialdehyde + L-Glutamate  (cytosol)
   Genes: WP_056697804.1
   Rhea 25160, 25161; KEGG R00667; MetaNetX MNXR102220

23. Pyrroline-5-carboxylate reductase (P5CR), EC 1.5.1.2
   1-Pyrroline-5-carboxylate + 2 H+ + NADPH -> NADP+ + L-Proline  (cytosol)
   Genes: WP_056689780.1
   Rhea 14109, 14110; KEGG R01251; MetaNetX MNXR102302

24. Proline dehydrogenase (PROD2), EC 1.5.-.-, 1.5.99.8
   FAD + L-Proline -> 1-Pyrroline-5-carboxylate + FADH2 + H+  (cytosol)
   Genes: WP_056688366.1
   Rhea 26124, 26125; KEGG R10507; MetaNetX MNXR103187

25. Pyrroline-5-carboxylate reductase(nadh) (P5CRx), EC 1.5.1.2, 1.5.99.8
   1-Pyrroline-5-carboxylate + 2 H+ + NADH -> NAD+ + L-Proline  (cytosol)
   Genes: WP_056689780.1
   Rhea 14105, 14106; KEGG R01248; MetaNetX MNXR102303

26. Proline dehydrogenase (q8) (PROD3)
   L-Proline + Ubiquinone-8 -> 1-Pyrroline-5-carboxylate + H+ + Ubiquinol-8  (cytosol)
   Genes: WP_056688366.1

27. PROR
   L-Proline <-> D-Proline + H+  (cytosol)
   Genes: WP_056690523.1

28. Succinate-semialdehyde dehydrogenase (NAD) (SSALx), EC 1.2.1.16, 1.2.1.24
   H2O + NAD+ + Succinic semialdehyde -> 2 H+ + NADH + Succinate  (cytosol)
   Genes: WP_056688087.1 or WP_056699432.1
   Rhea 13217, 13218; KEGG R00713; MetaNetX MNXR104540

29. Succinate-semialdehyde dehydrogenase (NADP) (SSALy), EC 1.2.1.16, 1.2.1.79
   H2O + NADP+ + Succinic semialdehyde -> 2 H+ + NADPH + Succinate  (cytosol)
   Genes: WP_056688087.1 or WP_056697935.1 or WP_056699432.1
   Rhea 13213, 13214; KEGG R00714; MetaNetX MNXR104541

30. Spermidine synthase (SPMS), EC 2.5.1.16
   S-Adenosylmethioninamine + Putrescine -> 5-Methylthioadenosine + H+ + Spermidine  (cytosol)
   Genes: WP_056689245.1
   Rhea 12721, 12722; KEGG R01920; MetaNetX MNXR95860

31. Methylthioadenosine nucleosidase (MTAN), EC 3.2.2.16, 3.2.2.9
   5-Methylthioadenosine + H2O -> 5-Methylthio-D-ribose + Adenine  (cytosol)
   Genes: WP_056696740.1
   Rhea 13617, 13618; KEGG R01401; MetaNetX MNXR101744

32. 5-methylthioribose kinase (MTRK), EC 2.7.1.100
   5-Methylthio-D-ribose + ATP -> 5-Methylthio-5-deoxy-D-ribose 1-phosphate + ADP + H+  (cytosol)
   Rhea 22312, 22313; KEGG R04143; MetaNetX MNXR101760

33. 5-methylthioribose-1-phosphate isomerase (MTRI), EC 5.3.1.23
   5-Methylthio-5-deoxy-D-ribose 1-phosphate <-> 5-Methylthio-5-deoxy-D-ribulose 1-phosphate  (cytosol)
   Rhea 19989, 19990; KEGG R04420; MetaNetX MNXR101759

34. 5  methylthioadenosine phosphorylase (MTAP), EC 2.4.2.28
   5-Methylthioadenosine + Phosphate -> 5-Methylthio-5-deoxy-D-ribose 1-phosphate + Adenine  (cytosol)
   Genes: WP_056697051.1
   Rhea 11852, 11853; KEGG R01402; MetaNetX MNXR101745

35. Arginine racemase (ARGR)
   L-Arginine <-> D-Arginine  (cytosol)

36. L Arginine pyruvate transaminase (ARUH), EC 2.6.1.84
   L-Arginine + Pyruvate <-> 2-Oxoarginine + L-Alanine  (cytosol)
   Genes: WP_056688039.1
   Rhea 13833, 13834; KEGG R08197; MetaNetX MNXR96038

37. Oxoarginine decarboxylase (OARGDC), EC 4.1.1.75
   2-Oxoarginine + H+ -> CO2 + 4-Guanidinobutanal  (cytosol)
   Rhea 11340, 11341; KEGG R03178; MetaNetX MNXR102132

38. 4 Guanidinobutanoate (GDBTALDH), EC 1.2.1.54
   4-Guanidinobutanal + H2O + NAD+ -> 4 Guanidinobutanoate + 2 H+ + NADH  (cytosol)
   Genes: WP_056699512.1
   Rhea 14381, 14382; KEGG R03177; MetaNetX MNXR100083

39. 4-Guanidinobutanoate amidinohydrolase (GUDBUTNAH), EC 3.5.3.7
   4 Guanidinobutanoate + H2O -> 4-Aminobutanoate + Urea  (cytosol)
   Genes: WP_200944714.1
   Rhea 19501, 19502; KEGG R01990; MetaNetX MNXR100467

40. Ornithine Decarboxylase (ORNDC), EC 4.1.1.17
   H+ + Ornithine -> CO2 + Putrescine  (cytosol)
   Genes: WP_056690035.1 or WP_056696030.1
   Rhea 22964, 22965; KEGG R00670; MetaNetX MNXR102209

41. Adenosylmethionine decarboxylase (ADMDC), EC 4.1.1.50
   S-Adenosyl-L-methionine + H+ -> S-Adenosylmethioninamine + CO2  (cytosol)
   Genes: WP_156382205.1
   Rhea 15981, 15982; KEGG R00178; MetaNetX MNXR95455

42. Aminopeptidase (pro-gly) (AMPTASEPG)
   H2O + L-Prolinylglycine -> Glycine + L-Proline  (cytosol)
   Genes: WP_056690382.1 or WP_056696816.1 or WP_056697188.1
   Rhea 28799, 28800; MetaNetX MNXR95829

43. Carbamoyl-phosphate synthase (glutamine-hydrolysing) (CBPS), EC 6.3.5.5
   2 ATP + L-Glutamine + H2O + Bicarbonate -> 2 ADP + Carbamoyl phosphate + L-Glutamate + 2 H+ + Phosphate  (cytosol)
   Genes: WP_056689517.1 or WP_056689519.1 or (WP_056689517.1 and WP_056689519.1)
   Rhea 18633, 18634; KEGG R00575; MetaNetX MNXR96485

44. L hydroxyproline reductase  NADP (HPROb), EC 1.5.1.12, 1.5.1.2
   L 1 Pyrroline 3 hydroxy 5 carboxylate + 2 H+ + NADPH <-> Trans 4 Hydroxy L proline + NADP+  (cytosol)
   KEGG R03293; MetaNetX MNXR100699

45. L-1-pyrroline-3-hydroxy-5-carboxylate dehydrogenase (PHCD), EC 1.2.1.88, 1.5.1.12
   L 1 Pyrroline 3 hydroxy 5 carboxylate + 2 H2O + NAD+ -> L erythro 4 Hydroxyglutamate + H+ + NADH  (cytosol)
   Genes: WP_056688366.1
   Rhea 31155, 31156; KEGG R04444; MetaNetX MNXR102616

46. L erythro 4 Hydroxyglutamate2 oxoglutarate aminotransferase (EHGLAT), EC 2.6.1.23
   2-Oxoglutarate + L erythro 4 Hydroxyglutamate -> 4 Hydroxy 2 oxoglutarate + L-Glutamate  (cytosol)
   Genes: WP_056689544.1 or WP_056699912.1
   MetaNetX MNXR97908

47. PY5CCR
   L 1 Pyrroline 3 hydroxy 5 carboxylate + NADH + 2 H+ -> Trans 4 Hydroxy L proline + NAD+  (cytosol)
   Genes: WP_056689780.1

48. PY5CCR2
   L 1 Pyrroline 3 hydroxy 5 carboxylate + NADPH + 2 H+ -> Trans 4 Hydroxy L proline + NADP+  (cytosol)
   Genes: WP_056689780.1

49. PY5CDHE
   L 1 Pyrroline 3 hydroxy 5 carboxylate + 2 H2O + NADP+ -> L erythro 4 Hydroxyglutamate + H+ + NADPH  (cytosol)
   Genes: WP_056688366.1

Genes: WP_056697804.1, WP_056688508.1, WP_056690244.1, WP_056697004.1, WP_056697935.1, WP_056699512.1, WP_056696568.1, WP_056696350.1, WP_056689010.1, WP_056696533.1, WP_056699444.1, WP_156382205.1, WP_056690556.1, WP_056690674.1, WP_056690382.1, WP_056696816.1, WP_056697188.1, WP_082537361.1, WP_056695286.1, WP_056697364.1, WP_056688039.1, WP_056689517.1, WP_056689519.1, WP_056689544.1, WP_056699912.1, WP_056695544.1, WP_056695543.1, WP_200944714.1, WP_056696740.1, WP_056697051.1, WP_056697616.1, WP_056690035.1, WP_056696030.1, WP_056688366.1, WP_056689780.1, WP_056690523.1, WP_056690142.1, WP_056689892.1, WP_082537117.1, WP_056689245.1, WP_056688087.1, WP_056699432.1